One subsystem of R_reduced_model_CF_ZeLa_P4_Bio145 (LewisLabUCSD/iCHO3K), a genome-scale metabolic model of an organism or community that the file does not name: 27 reactions and 47 genes.

- h2o + o2 + metanephrine => hydrogen peroxide + 3-methoxy-4-hydroxyphenylglycolaldehyde + methylamine in the cytosol. L-Metanephrine:Oxygen Oxidoreductase (Deaminating) (Flavin-Containing), encoded by Maob or LOC100760815.
- s-adenosyl-l-methionine + 3,4-dihydroxymandelate <=> H+ + s-adenosyl-l-homocysteine + 3-methoxy-4-hydroxymandelate in the cytosol. Catechol O-Methyltransferase, encoded by Comt or LOC100751123.
- H+ [cytosol] + 2 h2o [cytosol] + H+ [endoplasmic reticulum] + 5,6-Dihydroxyindole [cytosol] <=> hydrogen peroxide [cytosol] + 2 h2o [endoplasmic reticulum] + dopamine o-quinone [cytosol]. Peroxidase, encoded by LOC100757792 or Tpo or Prdx6 or Lpo or Epx.
- NADP+ + 3,3-diiodo-l-thyronine + iodide <=> NADPH + triiodothyronine in the cytosol. Thyroxine 5'-Deiodinase, encoded by Dio3 or Dio2 or Dio1.
- NADP+ + iodide + triiodothyronine <=> NADPH + l-thyroxine in the cytosol. L-Thyroxine Iodohydrolase (Reducing), encoded by Dio3 or Dio2 or Dio1.
- NADP+ + 3,3-diiodo-l-thyronine + iodide <=> NADPH + reverse-triiodthyronine in the cytosol. Thyroxine 5'-Deiodinase, encoded by Dio2 or Dio1.
- 3'-phosphoadenosine 5'-phosphosulfate; (2r,3s,4r,5r)-5-(6-amino-9h-purin-9-yl)-4-hydroxy-2-({[(sulfonatooxy)phosphinato]oxy}methyl)oxolan-3-yl phosphate + reverse-triiodthyronine => H+ + adenosine 3',5'-bismonophosphate + triiodothyronine sulfate in the cytosol. HMR 6838, encoded by Sult1b1 or LOC100759668 or LOC100753375.
- h2o + triiodothyronine sulfate => H+ + sulfate + reverse-triiodthyronine in the cytosol. Steryl-Sulfatase - Reverse-triiodthyronine, encoded by LOC113838854.
- 3'-phosphoadenosine 5'-phosphosulfate; (2r,3s,4r,5r)-5-(6-amino-9h-purin-9-yl)-4-hydroxy-2-({[(sulfonatooxy)phosphinato]oxy}methyl)oxolan-3-yl phosphate + 3,5-diiodo-l-thyronine => H+ + adenosine 3',5'-bismonophosphate + 3,5-diiodo-l-thyronine 4-o-sulfate in the cytosol. HMR 6844, encoded by Sult1b1 or LOC100759668 or LOC100753375.
- 3'-phosphoadenosine 5'-phosphosulfate; (2r,3s,4r,5r)-5-(6-amino-9h-purin-9-yl)-4-hydroxy-2-({[(sulfonatooxy)phosphinato]oxy}methyl)oxolan-3-yl phosphate + 3'-monoiodo-l-thyronine => H+ + adenosine 3',5'-bismonophosphate + 3'-monoiodo-l-thyronine 4'-o-sulfate in the cytosol. HMR 6850, encoded by Sult1b1 or LOC100759668 or LOC100753375.
- o2 + l-phenylalanine => h2o + co2 + 2-phenylacetamide in the cytosol. L-Phenylalanine:Oxygen Oxidoreductase (Decarboxylating), no gene assigned.
- h2o + 2-phenylacetamide => ammonium + phenylacetic acid in the cytosol. 2-Phenylacetamide Amidohydrolase, encoded by Faah.
- h2o + NAD+ + phenylacetaldehyde <=> 2 H+ + NADH + phenylacetic acid in the cytosol. Phenylacetaldehyde:NAD+ oxidoreductase Phenylalanine metabolism / Styrene degradation EC:1.2.1.5 EC:1.2.1.39, encoded by Aldh1a3 or LOC100755596 or LOC100761706 or LOC100768654 or LOC100757658 or LOC100757371 or LOC100768367 or Aldh7a1 or Aldh9a1 or Aldh3b2 or Aldh1a2 or LOC100756470 or Aldh8a1.
- atp c10h12n5o13p3 + CoA + phenylacetic acid => amp c10h12n5o7p + diphosphate + phenylacetyl-coa in the cytosol. phenylacetate-CoA ligase (EC 6.2.1.30), no gene assigned.
- glycine + phenylacetyl-coa => H+ + CoA + phenylacetylglycine in the cytosol. Glycine N-Acyltransferase, encoded by LOC100774725.
- l-glutamine + phenylacetyl-coa => CoA + alpha-n-phenylacetyl-l-glutamine in the cytosol. Phenylacetyl-CoA:L-glutamine alpha-N-phenylacetyltransferase (EC 2.3.1.14), encoded by LOC100774725.
- h2o + o2 + l-phenylalanine => ammonium + hydrogen peroxide + phenylpyruvate in the cytosol. L-Phenylalanine oxidase (EC 1.4.3.2), encoded by LOC100753207 or Il4i1.
- 2-oxoglutarate + l-phenylalanine <=> l-glutamate(1-) + phenylpyruvate in the cytosol. phenylalanine transaminase (EC 2.6.1.1, 2.6.1.5, 2.6.1.57), encoded by Got1 or Got1l1.
- o2 + phenylpyruvate => co2 + 2-hydroxyphenylacetate in the cytosol. Phenylpyruvate:oxygen oxidoreductase (hydroxylating,decarboxylating) (EC 1.13.11.27), encoded by Hpd or Hpdl.
- 2-oxoglutarate + l-phenylalanine <=> l-glutamate(1-) + phenylpyruvate in the mitochondrion. phenylalanine transaminase (m) (EC 2.6.1.1, 2.6.1.5, 2.6.1.57), encoded by Tat or Got2.
- o2 + l-phenylalanine + tetrahydrobiopterin => l-tyrosine + tetrahydrobiopterin-4a-carbinolamine in the cytosol. L-Phenylalanine,tetrahydrobiopterin:oxygen oxidoreductase (4-hydroxylating), encoded by Pah.
- o2 + l-tyrosine + tetrahydrobiopterin => h2o + 3,4-dihydroxy-l-phenylalanine; L-Dopa + 6,7-dihydrobiopterin in the cytosol. L-Tyrosine, Tetrahydrobiopterin:Oxygen Oxidoreductase (3-Hydroxylating), encoded by Th.
- hydrogen peroxide + l-tyrosine => h2o + 3,4-dihydroxy-l-phenylalanine; L-Dopa in the cytosol. L-Tyrosine:Oxygen Oxidoreductase, encoded by LOC100752294.
- o2 + l-tyrosine => h2o + l-dopaquinone in the cytosol. L-Tyrosine, L-Dopa:Oxygen Oxidoreductase, encoded by LOC100752294.
- H+ + l-phenylalanine => co2 + phenethylamine in the cytosol. L-Phenylalanine carboxy-lyase (EC 4.1.1.28, 4.1.1.53), encoded by Ddc.
- h2o + o2 + phenethylamine => ammonium + hydrogen peroxide + phenylacetaldehyde in the cytosol. Phenethylamine oxidase (EC 1.4.3.21, 1.4.3.22, 1.4.3.4), encoded by Aoc2 or LOC100760815 or LOC100763954 or Maob or Aoc2 or LOC100771382 or Aoc3.
- h2o + NADP+ + phenylacetaldehyde => 2 H+ + NADPH + phenylacetic acid in the cytosol. aldehyde dehydrogenase (phenylacetaldehyde, NADP) (EC 1.2.1.19, 1.2.1.5), encoded by Aldh1a3 or LOC100755596 or LOC100757658 or LOC100757371 or Aldh3b2 or LOC100756470.

Genes: Aldh1a3, LOC100755596, LOC100761706, LOC100768654, LOC100757658, LOC100757371, LOC100768367, Aldh7a1, Aldh9a1, Aldh3b2, Aldh1a2, LOC100756470, Aldh8a1, Th, LOC100752294, Maob, LOC100760815, Comt, LOC100751123, LOC100757792, Tpo, Prdx6, Lpo, Epx, Dio3, Dio2, Dio1, Sult1b1, LOC100759668, LOC100753375, LOC113838854, Faah, LOC100774725, Aoc2, LOC100763954, LOC100771382, Aoc3, LOC100753207, Il4i1, Got1, Got1l1, Tat, Got2, Pah, Ddc, Hpd, Hpdl

Subsystem: PHENYLALANINE METABOLISM